One subsystem of bin48.mdl (vicru93/Community-scale-metabolic-modelling-in-AD), a genome-scale metabolic model of an organism or community that the file does not name: 10 reactions and 14 genes.
The model file names no subsystems; reactions are grouped by the subsystem or pathway that their identifiers have in BiGG, VMH, KEGG or MetaCyc, so a group may be only a fragment of its pathway.

reaction | equation | compartment | EC | gene rule | PMID
UTP:D-Tagatose 6-phosphate 1-phosphotransferase | UTP + D-Tagatose 6-phosphate → UDP + H+ + D-Tagatose 1,6-biphosphate | cytosol | 2.7.1.11 | bin48.fa_assembly.RAST.CDS.513_mRNA and bin48.fa_assembly.RAST.CDS.513 | -
ATP:D-tagatose-6-phosphate 1-phosphotransferase | ATP + D-Tagatose 6-phosphate ⇌ ADP + H+ + D-Tagatose 1,6-biphosphate | cytosol | 2.7.1.11, 2.7.1.144, 2.7.1.56 | bin48.fa_assembly.RAST.CDS.513_mRNA and bin48.fa_assembly.RAST.CDS.513 | -
ITP:D-Tagatose 6-phosphate 1-phosphotransferase | ITP + D-Tagatose 6-phosphate ⇌ H+ + IDP + D-Tagatose 1,6-biphosphate | cytosol | 2.7.1.11 | bin48.fa_assembly.RAST.CDS.513_mRNA and bin48.fa_assembly.RAST.CDS.513 | -
CTP:D-Tagatose 6-phosphate 1-phosphotransferase | CTP + D-Tagatose 6-phosphate → H+ + CDP + D-Tagatose 1,6-biphosphate | cytosol | 2.7.1.11 | bin48.fa_assembly.RAST.CDS.513_mRNA and bin48.fa_assembly.RAST.CDS.513 | -
UDPglucose 4-epimerase | UDP-glucose ⇌ UDP-galactose | cytosol | 5.1.3.2 | bin48.fa_assembly.RAST.CDS.2359 and bin48.fa_assembly.RAST.CDS.2359_mRNA and bin48.fa_assembly.RAST.CDS.2980_mRNA and bin48.fa_assembly.RAST.CDS.976 and bin48.fa_assembly.RAST.CDS.2980 and bin48.fa_assembly.RAST.CDS.976_mRNA | -
UDPglucose:alpha-D-galactose-1-phosphate uridylyltransferase | UDP-glucose + D-Galactose 1-phosphate ⇌ UDP-galactose + Glucose-1-phosphate | cytosol | 2.7.7.12 | bin48.fa_assembly.RAST.CDS.2449_mRNA and bin48.fa_assembly.RAST.CDS.2449 | -
ATP:D-galactose 1-phosphotransferase | ATP + alpha-D-Galactose ⇌ ADP + H+ + D-Galactose 1-phosphate | cytosol | 2.7.1.6 | bin48.fa_assembly.RAST.CDS.2366 and bin48.fa_assembly.RAST.CDS.2366_mRNA | -
UTP:alpha-D-galactose-1-phosphate uridylyltransferase | UTP + D-Galactose 1-phosphate → PPi + UDP-galactose | cytosol | 2.7.7.10 | bin48.fa_assembly.RAST.CDS.2449_mRNA and bin48.fa_assembly.RAST.CDS.2449 | -
Lactose galactohydrolase | H2O + LACT ⇌ Galactose + ALPHA-D-GLUCOSE | cytosol | 3.2.1.108, 3.2.1.23 | bin48.fa_assembly.RAST.CDS.152 and bin48.fa_assembly.RAST.CDS.152_mRNA | -
ATP:D-galactose 1-phosphotransferase | ATP + Galactose → ADP + H+ + D-Galactose 1-phosphate | cytosol | 2.7.1.6 | bin48.fa_assembly.RAST.CDS.2366 and bin48.fa_assembly.RAST.CDS.2366_mRNA | -

Genes: bin48.fa_assembly.RAST.CDS.513_mRNA, bin48.fa_assembly.RAST.CDS.513, bin48.fa_assembly.RAST.CDS.2359, bin48.fa_assembly.RAST.CDS.2359_mRNA, bin48.fa_assembly.RAST.CDS.2980_mRNA, bin48.fa_assembly.RAST.CDS.976, bin48.fa_assembly.RAST.CDS.2980, bin48.fa_assembly.RAST.CDS.976_mRNA, bin48.fa_assembly.RAST.CDS.2449_mRNA, bin48.fa_assembly.RAST.CDS.2449, bin48.fa_assembly.RAST.CDS.2366, bin48.fa_assembly.RAST.CDS.2366_mRNA, bin48.fa_assembly.RAST.CDS.152, bin48.fa_assembly.RAST.CDS.152_mRNA

Subsystem: Galactose metabolism